FUM transport in Acinetobacter baumannii strain 470.1738
Subsystem of iCN718 strain model 470.1738, a genome-scale metabolic model of Acinetobacter baumannii strain 470.1738. It holds 3 reactions and 3 genes.

1. Fumarate reversible transport via symport
   Fumarate [extracellular space] + H+ [extracellular space] => Fumarate [cytosol] + H+ [cytosol]
   Genes: ABAYE2858

2. Fumarate transport via proton symport (2 H)
   Fumarate [extracellular space] + 2 H+ [extracellular space] => Fumarate [cytosol] + 2 H+ [cytosol]
   Genes: ABAYE1360 or ABAYE1202

3. Succinate:fumarate antiporter
   Fumarate [extracellular space] + Succinate [cytosol] => Fumarate [cytosol] + Succinate [extracellular space]

Genes: ABAYE2858, ABAYE1360, ABAYE1202